Metabolic pathways - Natronorubrum aibiense (part 1 of 6)
KEGG pathway nas01100
Organism: Natronorubrum aibiense (Prokaryotes > Archaea > Methanobacteriota > Natronorubrum)
Genes are placed on KEGG's reference pathway by orthology. The organism may not use every step.
Class: Pathway map

Citrate cycle (TCA cycle, Krebs cycle) (module M00009, complete in this genome)
(1) Acetyl-CoA + Oxaloacetate <=> Citrate. Citrate + CoA <=> Acetyl-CoA + H2O + Oxaloacetate (R00351, EC 2.3.3.1). Catalysed by citrate synthase: GCU68_02295.
(2) Citrate <=> Isocitrate. Citrate <=> cis-Aconitate + H2O (R01325, EC 4.2.1.3). Catalysed by aconitate hydratase: GCU68_08520, acnA (GCU68_14080), acnA (GCU68_17770). Then: Isocitrate <=> cis-Aconitate + H2O (R01900, EC 4.2.1.3). Catalysed by aconitate hydratase: GCU68_08520, acnA. Alternatively: Citrate <=> Isocitrate (R01324, EC 4.2.1.3). Catalysed by aconitate hydratase: GCU68_08520, acnA.
(3) Isocitrate <=> 2-Oxoglutarate. Isocitrate + NADP+ <=> Oxalosuccinate + NADPH + H+ (R01899, EC 1.1.1.42). Catalysed by isocitrate dehydrogenase: icd (GCU68_03295). Then: Oxalosuccinate <=> 2-Oxoglutarate + CO2 (R00268, EC 1.1.1.42). Catalysed by isocitrate dehydrogenase: icd. Alternatively: Isocitrate + NADP+ <=> 2-Oxoglutarate + CO2 + NADPH + H+ (R00267, EC 1.1.1.42). Catalysed by isocitrate dehydrogenase: icd.
(4) 2-Oxoglutarate + Enzyme N6-(lipoyl)lysine => [Dihydrolipoyllysine-residue succinyltransferase] S-succinyldihydrolipoyllysine. Reaction R00621 then R03316 or R01700. No gene is listed for this step.
(5) [Dihydrolipoyllysine-residue succinyltransferase] S-succinyldihydrolipoyllysine => Succinyl-CoA + Enzyme N6-(dihydrolipoyl)lysine. Reaction R02570. No gene is listed for this step.
(6) Enzyme N6-(dihydrolipoyl)lysine <=> Enzyme N6-(lipoyl)lysine. Enzyme N6-(dihydrolipoyl)lysine + NAD+ <=> Enzyme N6-(lipoyl)lysine + NADH + H+ (R07618, EC 1.8.1.4). Catalysed by dihydrolipoyl dehydrogenase: lpdA (GCU68_07600).
* Alternative to steps 4-5: 2-Oxoglutarate <=> Succinyl-CoA. 2 Reduced ferredoxin + Succinyl-CoA + CO2 + 2 H+ <=> 2 Oxidized ferredoxin + 2-Oxoglutarate + CoA (R01197, EC 1.2.7.11, 1.2.7.3). Catalysed by 2-oxoglutarate/2-oxoacid ferredoxin oxidoreductase subunit alpha: GCU68_14435; 2-oxoglutarate/2-oxoacid ferredoxin oxidoreductase subunit beta: GCU68_14440.
(7) Succinyl-CoA <=> Succinate. ATP + Succinate + CoA <=> ADP + Orthophosphate + Succinyl-CoA (R00405, EC 6.2.1.5). Catalysed by succinyl-CoA synthetase alpha subunit: sucD (GCU68_15525); succinyl-CoA synthetase beta subunit: sucC (GCU68_15530). Alternatively: Succinyl-CoA + Acetate <=> Acetyl-CoA + Succinate (R10343, EC 2.8.3.18). Catalysed by succinyl-CoA:acetate CoA-transferase: GCU68_04230.
(8) Succinate <=> Fumarate. Quinone + Succinate <=> Hydroquinone + Fumarate (R02164, EC 1.3.5.1). Catalysed by succinate dehydrogenase flavoprotein subunit: GCU68_10555, GCU68_10605; succinate dehydrogenase iron-sulfur subunit: sdhB (GCU68_10600); succinate dehydrogenase cytochrome b subunit: sdhC (GCU68_10590); succinate dehydrogenase membrane anchor subunit: GCU68_10595.
(9) Fumarate <=> (S)-Malate. (S)-Malate <=> Fumarate + H2O (R01082, EC 4.2.1.2). Catalysed by fumarate hydratase, class II: GCU68_15070.
(10) (S)-Malate <=> Oxaloacetate. (S)-Malate + NAD+ <=> Oxaloacetate + NADH + H+ (R00342, EC 1.1.1.37). Catalysed by malate dehydrogenase: GCU68_06035.

Methylaspartate cycle (module M00740, complete in this genome)
(1) Oxaloacetate + Acetyl-CoA <=> Citrate. Reaction R00351 (GCU68_02295), as in step 1 of module M00009.
(2) Citrate <=> cis-Aconitate. Reaction R01325 (GCU68_08520, acnA), as in step 2 of module M00009.
(3) cis-Aconitate <=> Isocitrate. Reaction R01900 (GCU68_08520, acnA), as in step 2 of module M00009.
(4) Isocitrate <=> Oxalosuccinate. Reaction R01899 (icd), as in step 3 of module M00009.
(5) Oxalosuccinate <=> 2-Oxoglutarate. Reaction R00268 (icd), as in step 3 of module M00009.
(6) 2-Oxoglutarate <=> L-Glutamate. L-Glutamate + NADP+ + H2O <=> 2-Oxoglutarate + Ammonia + NADPH + H+ (R00248, EC 1.4.1.3). Catalysed by glutamate dehydrogenase (NAD(P)+): GCU68_01340, GCU68_12250, GCU68_12265.
(7) L-Glutamate <=> L-threo-3-Methylaspartate. L-threo-3-Methylaspartate <=> L-Glutamate (R00262, EC 5.4.99.1). Catalysed by methylaspartate mutase sigma subunit: GCU68_02000, GCU68_13745; methylaspartate mutase epsilon subunit: GCU68_13740.
(8) L-threo-3-Methylaspartate <=> Mesaconate. L-threo-3-Methylaspartate <=> Mesaconate + Ammonia (R03696, EC 4.3.1.2). Catalysed by methylaspartate ammonia-lyase: GCU68_13735.
(9) Mesaconate <=> 2-Methylfumaryl-CoA. Succinyl-CoA + Mesaconate <=> Succinate + 2-Methylfumaryl-CoA (R10904, EC 2.8.3.26). Catalysed by succinyl-CoA:mesaconate CoA transferase: GCU68_13750.
(10) 2-Methylfumaryl-CoA <=> L-erythro-3-Methylmalyl-CoA. L-erythro-3-Methylmalyl-CoA <=> 2-Methylfumaryl-CoA + H2O (R05076, EC 4.2.1.148). Catalysed by 2-methylfumaryl-CoA hydratase: GCU68_13730.
(11) L-erythro-3-Methylmalyl-CoA <=> Glyoxylate. Propanoyl-CoA + Glyoxylate <=> L-erythro-3-Methylmalyl-CoA (R00934, EC 4.1.3.24). Catalysed by beta-methylmalyl-CoA/(S)-malyl-CoA lyase: GCU68_13725.
(12) Glyoxylate + Acetyl-CoA <=> L-Malyl-CoA. L-Malyl-CoA <=> Acetyl-CoA + Glyoxylate (R00473, EC 4.1.3.24). Catalysed by bifunctional (S)-malyl-CoA lyase/thioesterase: GCU68_18820.
(13) L-Malyl-CoA <=> (S)-Malate. L-Malyl-CoA + H2O <=> (S)-Malate + CoA (R10612, EC 3.1.2.30). Catalysed by bifunctional (S)-malyl-CoA lyase/thioesterase: GCU68_18820.
(14) (S)-Malate <=> Oxaloacetate. Reaction R00342 (GCU68_06035), as in step 10 of module M00009.

Glycolysis (Embden-Meyerhof pathway), glucose => pyruvate (module M00001, complete in this genome)
(1) alpha-D-Glucose <=> alpha-D-Glucose 6-phosphate. ATP + alpha-D-Glucose <=> ADP + alpha-D-Glucose 6-phosphate (R01786, EC 2.7.1.2). Catalysed by glucokinase: GCU68_02640, GCU68_18650. Alternatively: alpha-D-Glucose + ADP <=> alpha-D-Glucose 6-phosphate + AMP (R09085, EC 2.7.1.147). Catalysed by ADP-dependent phosphofructokinase/glucokinase: GCU68_12220.
(2) alpha-D-Glucose 6-phosphate <=> D-Fructose 6-phosphate (R13199, EC 5.3.1.9). Catalysed by glucose-6-phosphate isomerase: GCU68_09915.
(3) D-Fructose 6-phosphate <=> D-Fructose 1,6-bisphosphate. ADP + D-Fructose 6-phosphate <=> AMP + D-Fructose 1,6-bisphosphate (R05805, EC 2.7.1.146). Catalysed by ADP-dependent phosphofructokinase/glucokinase: GCU68_12220.
(4) D-Fructose 1,6-bisphosphate <=> Glycerone phosphate + D-Glyceraldehyde 3-phosphate (R01068, EC 4.1.2.13). Catalysed by fructose-bisphosphate aldolase, class I: GCU68_12210; fructose-bisphosphate aldolase / 2-amino-3,7-dideoxy-D-threo-hept-6-ulosonate synthase: GCU68_10270.
(5) Glycerone phosphate <=> D-Glyceraldehyde 3-phosphate. D-Glyceraldehyde 3-phosphate <=> Glycerone phosphate (R01015, EC 5.3.1.1). Catalysed by triosephosphate isomerase (TIM): GCU68_02705, tpiA (GCU68_14660).
(6) D-Glyceraldehyde 3-phosphate <=> 3-Phospho-D-glyceroyl phosphate. D-Glyceraldehyde 3-phosphate + Orthophosphate + NAD+ <=> 3-Phospho-D-glyceroyl phosphate + NADH + H+ (R01061, EC 1.2.1.59). Catalysed by glyceraldehyde-3-phosphate dehydrogenase (NAD(P)+) (phosphorylating): GCU68_04815. Alternatively: D-Glyceraldehyde 3-phosphate + Orthophosphate + NADP+ <=> 3-Phospho-D-glyceroyl phosphate + NADPH + H+ (R01063, EC 1.2.1.59). Catalysed by glyceraldehyde-3-phosphate dehydrogenase (NAD(P)+) (phosphorylating): GCU68_04815.
(7) 3-Phospho-D-glyceroyl phosphate <=> 3-Phospho-D-glycerate. ATP + 3-Phospho-D-glycerate <=> ADP + 3-Phospho-D-glyceroyl phosphate (R01512, EC 2.7.2.3). Catalysed by phosphoglycerate kinase: pgk (GCU68_13770).
(8) 3-Phospho-D-glycerate <=> 2-Phospho-D-glycerate. 2-Phospho-D-glycerate <=> 3-Phospho-D-glycerate (R01518, EC 5.4.2.12). Catalysed by 2,3-bisphosphoglycerate-independent phosphoglycerate mutase: GCU68_09330.
(9) 2-Phospho-D-glycerate <=> Phosphoenolpyruvate. 2-Phospho-D-glycerate <=> Phosphoenolpyruvate + H2O (R00658, EC 4.2.1.11). Catalysed by enolase 1/2/3: GCU68_00135.
(10) Phosphoenolpyruvate <=> Pyruvate. ATP + Pyruvate <=> ADP + Phosphoenolpyruvate (R00200, EC 2.7.1.40). Catalysed by pyruvate kinase: pyk (GCU68_10185).

Valine/isoleucine biosynthesis, pyruvate => valine / 2-oxobutanoate => isoleucine (module M00019, complete in this genome)
(1) Pyruvate <=> (S)-2-Acetolactate. (S)-2-Acetolactate + CO2 <=> 2 Pyruvate (R00226, EC 2.2.1.6). Catalysed by acetolactate synthase I/II/III large subunit: ilvB (GCU68_01780), GCU68_19265; acetolactate synthase I/III small subunit: ilvN (GCU68_01775).
(2) (S)-2-Acetolactate <=> 3-Hydroxy-3-methyl-2-oxobutanoic acid (R05071, EC 1.1.1.86). Catalysed by ketol-acid reductoisomerase: ilvC (GCU68_01770).
(3) 3-Hydroxy-3-methyl-2-oxobutanoic acid => (R)-2,3-Dihydroxy-3-methylbutanoate. (R)-2,3-Dihydroxy-3-methylbutanoate + NADP+ <=> 3-Hydroxy-3-methyl-2-oxobutanoic acid + NADPH + H+ (R04440, EC 1.1.1.86). Catalysed by ketol-acid reductoisomerase: ilvC.
* Alternative to steps 2-3: (S)-2-Acetolactate => (R)-2,3-Dihydroxy-3-methylbutanoate. (R)-2,3-Dihydroxy-3-methylbutanoate + NADP+ <=> (S)-2-Acetolactate + NADPH + H+ (R04439, EC 1.1.1.86). Catalysed by ketol-acid reductoisomerase: ilvC.
(4) (R)-2,3-Dihydroxy-3-methylbutanoate <=> 3-Methyl-2-oxobutanoic acid. (R)-2,3-Dihydroxy-3-methylbutanoate <=> 3-Methyl-2-oxobutanoic acid + H2O (R04441, EC 4.2.1.9). Catalysed by dihydroxy-acid dehydratase: ilvD (GCU68_15685).
(5) 3-Methyl-2-oxobutanoic acid <=> L-Valine. L-Valine + 2-Oxoglutarate <=> 3-Methyl-2-oxobutanoic acid + L-Glutamate (R01214, EC 2.6.1.42). Catalysed by branched-chain amino acid aminotransferase: GCU68_01220, GCU68_12695.
(6) New starting compound: 2-Oxobutanoate <=> (S)-2-Aceto-2-hydroxybutanoate. Pyruvate + 2-Oxobutanoate <=> (S)-2-Aceto-2-hydroxybutanoate + CO2 (R08648, EC 2.2.1.6). Catalysed by acetolactate synthase I/II/III large subunit: ilvB, GCU68_19265; acetolactate synthase I/III small subunit: ilvN.
(7) (S)-2-Aceto-2-hydroxybutanoate <=> (R)-3-Hydroxy-3-methyl-2-oxopentanoate (R05069, EC 1.1.1.86). Catalysed by ketol-acid reductoisomerase: ilvC.
(8) (R)-3-Hydroxy-3-methyl-2-oxopentanoate => (R)-2,3-Dihydroxy-3-methylpentanoate. (R)-2,3-Dihydroxy-3-methylpentanoate + NADP+ <=> (R)-3-Hydroxy-3-methyl-2-oxopentanoate + NADPH + H+ (R05068, EC 1.1.1.86). Catalysed by ketol-acid reductoisomerase: ilvC.
(9) (R)-2,3-Dihydroxy-3-methylpentanoate <=> (S)-3-Methyl-2-oxopentanoic acid. (R)-2,3-Dihydroxy-3-methylpentanoate <=> (S)-3-Methyl-2-oxopentanoic acid + H2O (R05070, EC 4.2.1.9). Catalysed by dihydroxy-acid dehydratase: ilvD.
(10) (S)-3-Methyl-2-oxopentanoic acid <=> L-Isoleucine. L-Isoleucine + 2-Oxoglutarate <=> (S)-3-Methyl-2-oxopentanoic acid + L-Glutamate (R02199, EC 2.6.1.42). Catalysed by branched-chain amino acid aminotransferase: GCU68_01220, GCU68_12695.

De novo purine biosynthesis, PRPP + glutamine => IMP (module M00048, complete in this genome)
(1) 5-Phospho-alpha-D-ribose 1-diphosphate + L-Glutamine <=> 5-Phosphoribosylamine. 5-Phosphoribosylamine + Diphosphate + L-Glutamate <=> L-Glutamine + 5-Phospho-alpha-D-ribose 1-diphosphate + H2O (R01072, EC 2.4.2.14). Catalysed by amidophosphoribosyltransferase: purF (GCU68_01110).
(2) 5-Phosphoribosylamine <=> 5'-Phosphoribosylglycinamide. ATP + 5-Phosphoribosylamine + Glycine <=> ADP + Orthophosphate + 5'-Phosphoribosylglycinamide (R04144, EC 6.3.4.13). Catalysed by phosphoribosylamine---glycine ligase: purD (GCU68_14120).
(3) 5'-Phosphoribosylglycinamide <=> 5'-Phosphoribosyl-N-formylglycinamide. 10-Formyltetrahydrofolate + 5'-Phosphoribosylglycinamide <=> Tetrahydrofolate + 5'-Phosphoribosyl-N-formylglycinamide (R04325, EC 2.1.2.2). Catalysed by phosphoribosylglycinamide/phosphoribosylaminoimidazolecarboxamide formyltransferase: purH (GCU68_10040).
(4) 5'-Phosphoribosyl-N-formylglycinamide <=> 2-(Formamido)-N1-(5'-phosphoribosyl)acetamidine. ATP + 5'-Phosphoribosyl-N-formylglycinamide + L-Glutamine + H2O <=> ADP + Orthophosphate + 2-(Formamido)-N1-(5'-phosphoribosyl)acetamidine + L-Glutamate (R04463, EC 6.3.5.3). Catalysed by phosphoribosylformylglycinamidine synthase subunit PurS: purS (GCU68_09485); phosphoribosylformylglycinamidine synthase subunit PurQ / glutaminase: purQ (GCU68_09490); phosphoribosylformylglycinamidine synthase subunit PurL: purL (GCU68_13620).
(5) 2-(Formamido)-N1-(5'-phosphoribosyl)acetamidine <=> Aminoimidazole ribotide. ATP + 2-(Formamido)-N1-(5'-phosphoribosyl)acetamidine <=> ADP + Orthophosphate + Aminoimidazole ribotide (R04208, EC 6.3.3.1). Catalysed by phosphoribosylformylglycinamidine cyclo-ligase: GCU68_13865.
(6) Aminoimidazole ribotide <=> 5-Carboxyamino-1-(5-phospho-D-ribosyl)imidazole. ATP + Aminoimidazole ribotide + HCO3- <=> ADP + Orthophosphate + 5-Carboxyamino-1-(5-phospho-D-ribosyl)imidazole (R07404, EC 6.3.4.18). Catalysed by 5-(carboxyamino)imidazole ribonucleotide synthase: GCU68_11245.
(7) 5-Carboxyamino-1-(5-phospho-D-ribosyl)imidazole <=> 1-(5-Phospho-D-ribosyl)-5-amino-4-imidazolecarboxylate (R07405, EC 5.4.99.18). Catalysed by 5-(carboxyamino)imidazole ribonucleotide mutase: GCU68_11250.
(8) 1-(5-Phospho-D-ribosyl)-5-amino-4-imidazolecarboxylate <=> 1-(5'-Phosphoribosyl)-5-amino-4-(N-succinocarboxamide)-imidazole. ATP + 1-(5-Phospho-D-ribosyl)-5-amino-4-imidazolecarboxylate + L-Aspartate <=> ADP + Orthophosphate + 1-(5'-Phosphoribosyl)-5-amino-4-(N-succinocarboxamide)-imidazole (R04591, EC 6.3.2.6). Catalysed by phosphoribosylaminoimidazole-succinocarboxamide synthase: GCU68_09430.
(9) 1-(5'-Phosphoribosyl)-5-amino-4-(N-succinocarboxamide)-imidazole <=> 1-(5'-Phosphoribosyl)-5-amino-4-imidazolecarboxamide. 1-(5'-Phosphoribosyl)-5-amino-4-(N-succinocarboxamide)-imidazole <=> Fumarate + 1-(5'-Phosphoribosyl)-5-amino-4-imidazolecarboxamide (R04559, EC 4.3.2.2). Catalysed by adenylosuccinate lyase: purB (GCU68_10045).
(10) 1-(5'-Phosphoribosyl)-5-amino-4-imidazolecarboxamide <=> 1-(5'-Phosphoribosyl)-5-formamido-4-imidazolecarboxamide. 10-Formyltetrahydrofolate + 1-(5'-Phosphoribosyl)-5-amino-4-imidazolecarboxamide <=> Tetrahydrofolate + 1-(5'-Phosphoribosyl)-5-formamido-4-imidazolecarboxamide (R04560, EC 2.1.2.3). Catalysed by phosphoribosylglycinamide/phosphoribosylaminoimidazolecarboxamide formyltransferase: purH.
(11) 1-(5'-Phosphoribosyl)-5-formamido-4-imidazolecarboxamide <=> IMP. IMP + H2O <=> 1-(5'-Phosphoribosyl)-5-formamido-4-imidazolecarboxamide (R01127, EC 3.5.4.10). Catalysed by IMP cyclohydrolase: GCU68_06090.

Histidine biosynthesis, PRPP => histidine (module M00026, complete in this genome)
(1) 5-Phospho-alpha-D-ribose 1-diphosphate <=> 1-(5-Phospho-D-ribosyl)-ATP. 1-(5-Phospho-D-ribosyl)-ATP + Diphosphate <=> ATP + 5-Phospho-alpha-D-ribose 1-diphosphate (R01071, EC 2.4.2.17). Catalysed by ATP phosphoribosyltransferase: GCU68_05620.
(2) 1-(5-Phospho-D-ribosyl)-ATP <=> Phosphoribosyl-AMP. 1-(5-Phospho-D-ribosyl)-ATP + H2O <=> Phosphoribosyl-AMP + Diphosphate (R04035, EC 3.6.1.31). Catalysed by phosphoribosyl-ATP pyrophosphohydrolase: hisE (GCU68_07810).
(3) Phosphoribosyl-AMP <=> 5-(5-Phospho-D-ribosylaminoformimino)-1-(5-phosphoribosyl)-imidazole-4-carboxamide. Phosphoribosyl-AMP + H2O <=> 5-(5-Phospho-D-ribosylaminoformimino)-1-(5-phosphoribosyl)-imidazole-4-carboxamide (R04037, EC 3.5.4.19). Catalysed by phosphoribosyl-AMP cyclohydrolase: hisI (GCU68_06625).
(4) 5-(5-Phospho-D-ribosylaminoformimino)-1-(5-phosphoribosyl)-imidazole-4-carboxamide <=> N-(5'-Phospho-D-1'-ribulosylformimino)-5-amino-1-(5''-phospho-D-ribosyl)-4-imidazolecarboxamide (R04640, EC 5.3.1.16). Catalysed by phosphoribosylformimino-5-aminoimidazole carboxamide ribotide isomerase: GCU68_07390.
(5) N-(5'-Phospho-D-1'-ribulosylformimino)-5-amino-1-(5''-phospho-D-ribosyl)-4-imidazolecarboxamide <=> D-erythro-1-(Imidazol-4-yl)glycerol 3-phosphate. N-(5'-Phospho-D-1'-ribulosylformimino)-5-amino-1-(5''-phospho-D-ribosyl)-4-imidazolecarboxamide + L-Glutamine <=> D-erythro-1-(Imidazol-4-yl)glycerol 3-phosphate + 1-(5'-Phosphoribosyl)-5-amino-4-imidazolecarboxamide + L-Glutamate (R04558, EC 4.3.2.10). Catalysed by imidazole glycerol-phosphate synthase subunit HisF: hisF (GCU68_15170); imidazole glycerol-phosphate synthase subunit HisH: hisH (GCU68_03045).
(6) D-erythro-1-(Imidazol-4-yl)glycerol 3-phosphate <=> 3-(Imidazol-4-yl)-2-oxopropyl phosphate. D-erythro-1-(Imidazol-4-yl)glycerol 3-phosphate <=> 3-(Imidazol-4-yl)-2-oxopropyl phosphate + H2O (R03457, EC 4.2.1.19). Catalysed by imidazoleglycerol-phosphate dehydratase: hisB (GCU68_07410).
(7) 3-(Imidazol-4-yl)-2-oxopropyl phosphate <=> L-Histidinol phosphate. L-Histidinol phosphate + 2-Oxoglutarate <=> 3-(Imidazol-4-yl)-2-oxopropyl phosphate + L-Glutamate (R03243, EC 2.6.1.9). Catalysed by histidinol-phosphate aminotransferase: GCU68_14680.
(8) L-Histidinol phosphate <=> L-Histidinol. L-Histidinol phosphate + H2O <=> L-Histidinol + Orthophosphate (R03013, EC 3.1.3.15). Catalysed by histidinol-phosphatase (PHP family): GCU68_08300.
(9) L-Histidinol <=> L-Histidinal. L-Histidinol + NAD+ <=> L-Histidinal + NADH + H+ (R03012, EC 1.1.1.23). Catalysed by histidinol dehydrogenase: hisD (GCU68_14810).
(10) L-Histidinal <=> L-Histidine. L-Histidinal + H2O + NAD+ <=> L-Histidine + NADH + H+ (R01163, EC 1.1.1.23). Catalysed by histidinol dehydrogenase: hisD.

Gluconeogenesis, oxaloacetate => fructose-6P (module M00003, complete in this genome)
(1) Oxaloacetate <=> Phosphoenolpyruvate. ATP + Oxaloacetate <=> ADP + Phosphoenolpyruvate + CO2 (R00341, EC 4.1.1.49). Catalysed by phosphoenolpyruvate carboxykinase (ATP): GCU68_13495.
(2) Phosphoenolpyruvate <=> 2-Phospho-D-glycerate. Reaction R00658 (GCU68_00135), as in step 9 of module M00001.
(3) 2-Phospho-D-glycerate <=> 3-Phospho-D-glycerate. Reaction R01518 (GCU68_09330), as in step 8 of module M00001.
(4) 3-Phospho-D-glycerate <=> 3-Phospho-D-glyceroyl phosphate. Reaction R01512 (pgk), as in step 7 of module M00001.
(5) 3-Phospho-D-glyceroyl phosphate <=> D-Glyceraldehyde 3-phosphate. Reaction R01061 (GCU68_04815), as in step 6 of module M00001. Alternatively: Reaction R01063 (GCU68_04815), as in step 6 of module M00001.
(6) D-Glyceraldehyde 3-phosphate <=> Glycerone phosphate. Reaction R01015 (GCU68_02705, tpiA), as in step 5 of module M00001.
(7) Glycerone phosphate + D-Glyceraldehyde 3-phosphate <=> D-Fructose 1,6-bisphosphate. Reaction R01068 (GCU68_12210, GCU68_10270), as in step 4 of module M00001.
(8) D-Fructose 1,6-bisphosphate <=> D-Fructose 6-phosphate. D-Fructose 1,6-bisphosphate + H2O <=> D-Fructose 6-phosphate + Orthophosphate (R00762, EC 3.1.3.11). Catalysed by fructose-1,6-bisphosphatase I: GCU68_12215.

Coenzyme A biosynthesis, archaea, 2-oxoisovalerate => 4-phosphopantoate => CoA (module M00914, complete in this genome)
(1) 3-Methyl-2-oxobutanoic acid <=> 2-Dehydropantoate. 5,10-Methylenetetrahydrofolate + 3-Methyl-2-oxobutanoic acid + H2O <=> Tetrahydrofolate + 2-Dehydropantoate (R01226, EC 2.1.2.11). Catalysed by 3-methyl-2-oxobutanoate hydroxymethyltransferase: panB (GCU68_16655).
(2) 2-Dehydropantoate <=> (R)-Pantoate. (R)-Pantoate + NADP+ <=> 2-Dehydropantoate + NADPH + H+ (R02472, EC 1.1.1.169). Catalysed by 2-dehydropantoate 2-reductase: GCU68_05900.
(3) (R)-Pantoate <=> (R)-4-Phosphopantoate. ATP + (R)-Pantoate <=> ADP + (R)-4-Phosphopantoate (R09378, EC 2.7.1.169). Catalysed by pantoate kinase: GCU68_01180.
(4) (R)-4-Phosphopantoate <=> D-4'-Phosphopantothenate. ATP + (R)-4-Phosphopantoate + beta-Alanine <=> AMP + Diphosphate + D-4'-Phosphopantothenate (R09379, EC 6.3.2.36). Catalysed by 4-phosphopantoate---beta-alanine ligase: GCU68_01165.
(5) D-4'-Phosphopantothenate <=> (R)-4'-Phosphopantothenoyl-L-cysteine. CTP + D-4'-Phosphopantothenate + L-Cysteine <=> CMP + Diphosphate + (R)-4'-Phosphopantothenoyl-L-cysteine (R04231, EC 6.3.2.5). Catalysed by phosphopantothenoylcysteine decarboxylase / phosphopantothenate---cysteine ligase: coaBC (GCU68_10405).
(6) (R)-4'-Phosphopantothenoyl-L-cysteine <=> Pantetheine 4'-phosphate. (R)-4'-Phosphopantothenoyl-L-cysteine <=> Pantetheine 4'-phosphate + CO2 (R03269, EC 4.1.1.36). Catalysed by phosphopantothenoylcysteine decarboxylase / phosphopantothenate---cysteine ligase: coaBC.
(7) Pantetheine 4'-phosphate <=> Dephospho-CoA. ATP + Pantetheine 4'-phosphate <=> Diphosphate + Dephospho-CoA (R03035, EC 2.7.7.3). Catalysed by pantetheine-phosphate adenylyltransferase: GCU68_00450.
(8) Dephospho-CoA <=> CoA. GTP + Dephospho-CoA <=> GDP + CoA (R12608, EC 2.7.1.237). Catalysed by GTP-dependent dephospho-CoA kinase: GCU68_08180.

Pentose bisphosphate pathway (nucleoside degradation), archaea, nucleoside/NMP => 3-PGA/glycerone phosphate (module M00968, complete in this genome)
(1) Uridine <=> alpha-D-Ribose 1-phosphate. Uridine + Orthophosphate <=> Uracil + alpha-D-Ribose 1-phosphate (R01876, EC 2.4.2.3). Catalysed by uridine phosphorylase: GCU68_00475.
(2) New starting compound: Guanosine <=> alpha-D-Ribose 1-phosphate. Guanosine + Orthophosphate <=> Guanine + alpha-D-Ribose 1-phosphate (R02147, EC 2.4.2.15). Catalysed by guanosine phosphorylase: GCU68_03230.
(3) alpha-D-Ribose 1-phosphate <=> D-Ribose 1,5-bisphosphate. alpha-D-Ribose 1-phosphate + ATP <=> D-Ribose 1,5-bisphosphate + ADP (R13089, EC 2.7.1.239). Catalysed by alpha-D-ribose-1-phosphate 5-kinase (ATP): GCU68_03220.
(4) New starting compound: AMP <=> D-Ribose 1,5-bisphosphate. AMP + Orthophosphate <=> Adenine + D-Ribose 1,5-bisphosphate (R10836, EC 2.4.2.57). Catalysed by AMP phosphorylase: GCU68_11445.
(5) New starting compound: CMP <=> D-Ribose 1,5-bisphosphate. CMP + Orthophosphate <=> Cytosine + D-Ribose 1,5-bisphosphate (R10837, EC 2.4.2.57). Catalysed by AMP phosphorylase: GCU68_11445.
(6) New starting compound: UMP <=> D-Ribose 1,5-bisphosphate. UMP + Orthophosphate <=> Uracil + D-Ribose 1,5-bisphosphate (R10838, EC 2.4.2.57). Catalysed by AMP phosphorylase: GCU68_11445.
(7) D-Ribose 1,5-bisphosphate <=> D-Ribulose 1,5-bisphosphate (R10555, EC 5.3.1.29). Catalysed by ribose 1,5-bisphosphate isomerase: GCU68_03210, GCU68_07770.
(8) D-Ribulose 1,5-bisphosphate <=> 3-Phospho-D-glycerate. D-Ribulose 1,5-bisphosphate + Oxygen <=> 3-Phospho-D-glycerate + 2-Phosphoglycolate (R03140, EC 4.1.1.39). Catalysed by ribulose-bisphosphate carboxylase large chain: rbcL (GCU68_14185).
(9) From the product of step 7: D-Ribulose 1,5-bisphosphate <=> D-Ribulose 1-phosphate. Reaction R13090. No gene is listed for this step.
(10) D-Ribulose 1-phosphate <=> Glycerone phosphate. Reaction R12696. No gene is listed for this step.

C5 isoprenoid biosynthesis, mevalonate pathway, archaea (module M00849, complete in this genome)
(1) Acetyl-CoA <=> Acetoacetyl-CoA. 2 Acetyl-CoA <=> CoA + Acetoacetyl-CoA (R00238, EC 2.3.1.16, 2.3.1.9). Catalysed by acetyl-CoA C-acetyltransferase: GCU68_06700, GCU68_10430, GCU68_15480, GCU68_19425, GCU68_19440, GCU68_20405, GCU68_20740; acetyl-CoA acyltransferase: GCU68_04615, GCU68_16470, GCU68_17850.
(2) Acetoacetyl-CoA + Acetyl-CoA <=> (S)-3-Hydroxy-3-methylglutaryl-CoA. (S)-3-Hydroxy-3-methylglutaryl-CoA + CoA <=> Acetyl-CoA + H2O + Acetoacetyl-CoA (R01978, EC 2.3.3.10). Catalysed by hydroxymethylglutaryl-CoA synthase: GCU68_16380, GCU68_19445.
(3) (S)-3-Hydroxy-3-methylglutaryl-CoA <=> (R)-Mevalonate. (R)-Mevalonate + CoA + 2 NADP+ <=> (S)-3-Hydroxy-3-methylglutaryl-CoA + 2 NADPH + 2 H+ (R02082, EC 1.1.1.34). Catalysed by hydroxymethylglutaryl-CoA reductase (NADPH): hmgA (GCU68_03355).
(4) (R)-Mevalonate <=> (R)-5-Phosphomevalonate. ATP + (R)-Mevalonate <=> ADP + (R)-5-Phosphomevalonate (R02245, EC 2.7.1.36). Catalysed by mevalonate kinase: mvk (GCU68_00160).
(5) (R)-5-Phosphomevalonate <=> trans-Anhydromevalonate 5-phosphate. Reaction R12894. No gene is listed for this step.
(6) trans-Anhydromevalonate 5-phosphate <=> Isopentenyl phosphate. Reaction R12895. No gene is listed for this step.
* Alternative to steps 5-6: (R)-5-Phosphomevalonate <=> Isopentenyl phosphate. (R)-5-Phosphomevalonate + ATP <=> Isopentenyl phosphate + ADP + Orthophosphate + CO2 (R10561, EC 4.1.1.99). Catalysed by phosphomevalonate decarboxylase: mvaD (GCU68_11880).
(7) From the product of step 3: (R)-Mevalonate <=> (R)-Mevalonate 3-phosphate. Reaction R10779. No gene is listed for this step.
(8) (R)-Mevalonate 3-phosphate <=> (R)-Mevalonate 3,5-bisphosphate. Reaction R10780. No gene is listed for this step.
(9) (R)-Mevalonate 3,5-bisphosphate <=> Isopentenyl phosphate. Reaction R10781. No gene is listed for this step.
(10) Isopentenyl phosphate <=> Isopentenyl diphosphate. ATP + Isopentenyl phosphate <=> ADP + Isopentenyl diphosphate (R10093, EC 2.7.4.26). Catalysed by isopentenyl phosphate kinase: GCU68_00165.
(11) Isopentenyl diphosphate <=> Dimethylallyl diphosphate (R01123, EC 5.3.3.2). Catalysed by isopentenyl-diphosphate Delta-isomerase: GCU68_06145, GCU68_09995.

Tryptophan biosynthesis, chorismate => tryptophan (module M00023, complete in this genome)
(1) Chorismate <=> Anthranilate. Chorismate + Ammonia <=> Anthranilate + Pyruvate + H2O (R00985, EC 4.1.3.27). Catalysed by anthranilate synthase component I: GCU68_12705, trpE (GCU68_15840); anthranilate synthase component II: GCU68_12700, GCU68_15845. Alternatively: Chorismate + L-Glutamine <=> Anthranilate + Pyruvate + L-Glutamate (R00986, EC 4.1.3.27). Catalysed by anthranilate synthase component I: GCU68_12705, trpE; anthranilate synthase component II: GCU68_12700, GCU68_15845.
(2) Anthranilate <=> N-(5-Phospho-D-ribosyl)anthranilate. N-(5-Phospho-D-ribosyl)anthranilate + Diphosphate <=> Anthranilate + 5-Phospho-alpha-D-ribose 1-diphosphate (R01073, EC 2.4.2.18). Catalysed by anthranilate phosphoribosyltransferase: GCU68_03475, trpD (GCU68_15830).
(3) N-(5-Phospho-D-ribosyl)anthranilate <=> 1-(2-Carboxyphenylamino)-1-deoxy-D-ribulose 5-phosphate (R03509, EC 5.3.1.24). Catalysed by phosphoribosylanthranilate isomerase: GCU68_15835.
(4) 1-(2-Carboxyphenylamino)-1-deoxy-D-ribulose 5-phosphate <=> Indoleglycerol phosphate. 1-(2-Carboxyphenylamino)-1-deoxy-D-ribulose 5-phosphate <=> Indoleglycerol phosphate + CO2 + H2O (R03508, EC 4.1.1.48). Catalysed by indole-3-glycerol phosphate synthase: GCU68_10285.
(5) Indoleglycerol phosphate <=> L-Tryptophan. L-Serine + Indoleglycerol phosphate <=> L-Tryptophan + D-Glyceraldehyde 3-phosphate + H2O (R02722, EC 4.2.1.20). Catalysed by tryptophan synthase alpha chain: GCU68_10275; tryptophan synthase beta chain: trpB (GCU68_02895), trpB (GCU68_10280).

Threonine biosynthesis, aspartate => homoserine => threonine (module M00018, complete in this genome)
(1) L-Aspartate <=> 4-Phospho-L-aspartate. ATP + L-Aspartate <=> ADP + 4-Phospho-L-aspartate (R00480, EC 2.7.2.4). Catalysed by aspartate kinase: GCU68_06315.
(2) 4-Phospho-L-aspartate <=> L-Aspartate 4-semialdehyde. L-Aspartate 4-semialdehyde + Orthophosphate + NADP+ <=> 4-Phospho-L-aspartate + NADPH + H+ (R02291, EC 1.2.1.11). Catalysed by aspartate-semialdehyde dehydrogenase: asd (GCU68_14755).
(3) L-Aspartate 4-semialdehyde <=> L-Homoserine. L-Homoserine + NAD+ <=> L-Aspartate 4-semialdehyde + NADH + H+ (R01773, EC 1.1.1.3). Catalysed by homoserine dehydrogenase: GCU68_02620. Alternatively: L-Homoserine + NADP+ <=> L-Aspartate 4-semialdehyde + NADPH + H+ (R01775, EC 1.1.1.3). Catalysed by homoserine dehydrogenase: GCU68_02620.
(4) L-Homoserine <=> O-Phospho-L-homoserine. ATP + L-Homoserine <=> ADP + O-Phospho-L-homoserine (R01771, EC 2.7.1.39). Catalysed by homoserine kinase: GCU68_08820.
(5) O-Phospho-L-homoserine <=> L-Threonine. O-Phospho-L-homoserine + H2O <=> L-Threonine + Orthophosphate (R01466, EC 4.2.3.1). Catalysed by threonine synthase: GCU68_01410, GCU68_02950, GCU68_04970, GCU68_20220.

F420 biosynthesis, archaea (module M00378, complete in this genome)
(1) 5-Amino-6-(1-D-ribitylamino)uracil <=> 5-Amino-5-(4-hydroxybenzyl)-6-(D-ribitylimino)-5,6-dihydrouracil. 5-Amino-6-(1-D-ribitylamino)uracil + L-Tyrosine + S-Adenosyl-L-methionine <=> 5-Amino-5-(4-hydroxybenzyl)-6-(D-ribitylimino)-5,6-dihydrouracil + Iminoglycine + L-Methionine + 5'-Deoxyadenosine (R12161, EC 2.5.1.147). Catalysed by 5-amino-6-(D-ribitylamino)uracil---L-tyrosine 4-hydroxyphenyl transferase: cofH (GCU68_09425).
(2) 5-Amino-5-(4-hydroxybenzyl)-6-(D-ribitylimino)-5,6-dihydrouracil <=> 7,8-Didemethyl-8-hydroxy-5-deazariboflavin. 5-Amino-5-(4-hydroxybenzyl)-6-(D-ribitylimino)-5,6-dihydrouracil + S-Adenosyl-L-methionine <=> 7,8-Didemethyl-8-hydroxy-5-deazariboflavin + Ammonia + L-Methionine + 5'-Deoxyadenosine (R12162, EC 4.3.1.32). Catalysed by 7,8-didemethyl-8-hydroxy-5-deazariboflavin synthase: cofG (GCU68_09400).
(3) New starting compound: (2S)-2-Phospholactate <=> (2S)-Lactyl-2-diphospho-5'-guanosine. (2S)-2-Phospholactate + GTP <=> (2S)-Lactyl-2-diphospho-5'-guanosine + Diphosphate (R09397, EC 2.7.7.68). Catalysed by 2-phospho-L-lactate/phosphoenolpyruvate guanylyltransferase: cofC (GCU68_09395).
(4) (2S)-Lactyl-2-diphospho-5'-guanosine + 7,8-Didemethyl-8-hydroxy-5-deazariboflavin <=> Coenzyme F420-0. 7,8-Didemethyl-8-hydroxy-5-deazariboflavin + (2S)-Lactyl-2-diphospho-5'-guanosine <=> Coenzyme F420-0 + GMP (R09398, EC 2.7.8.28). Catalysed by LPPG:FO 2-phospho-L-lactate transferase: GCU68_14710.
(5) Coenzyme F420-0 <=> Coenzyme F420-1. Coenzyme F420-0 + GTP + L-Glutamate <=> Coenzyme F420-1 + GDP + Orthophosphate (R09399, EC 6.3.2.31). Catalysed by coenzyme F420-0:L-glutamate ligase / coenzyme F420-1:gamma-L-glutamate ligase: GCU68_07735.
(6) Coenzyme F420-1 <=> Coenzyme F420. Coenzyme F420-1 + GTP + L-Glutamate <=> Coenzyme F420 + GDP + Orthophosphate (R09400, EC 6.3.2.34). Catalysed by coenzyme F420-0:L-glutamate ligase / coenzyme F420-1:gamma-L-glutamate ligase: GCU68_07735.

Semi-phosphorylative Entner-Doudoroff pathway, gluconate => glycerate-3P (module M00308, complete in this genome)
(1) D-Gluconic acid <=> 2-Dehydro-3-deoxy-D-gluconate. D-Gluconic acid <=> 2-Dehydro-3-deoxy-D-gluconate + H2O (R01538, EC 4.2.1.140). Catalysed by gluconate/galactonate dehydratase: GCU68_01070, GCU68_01085, GCU68_19305.
(2) 2-Dehydro-3-deoxy-D-gluconate <=> 2-Dehydro-3-deoxy-6-phospho-D-gluconate. ATP + 2-Dehydro-3-deoxy-D-gluconate <=> ADP + 2-Dehydro-3-deoxy-6-phospho-D-gluconate (R01541, EC 2.7.1.45). Catalysed by 2-dehydro-3-deoxygluconokinase: GCU68_02365, GCU68_19980.
(3) 2-Dehydro-3-deoxy-6-phospho-D-gluconate <=> D-Glyceraldehyde 3-phosphate + Pyruvate (R05605, EC 4.1.2.14, 4.1.2.55). Catalysed by 2-dehydro-3-deoxyphosphogluconate aldolase / (4S)-4-hydroxy-2-oxoglutarate aldolase: eda (GCU68_01080), eda (GCU68_19975).
(4) D-Glyceraldehyde 3-phosphate <=> 3-Phospho-D-glyceroyl phosphate. Reaction R01061 (GCU68_04815), as in step 6 of module M00001. Alternatively: Reaction R01063 (GCU68_04815), as in step 6 of module M00001.
(5) 3-Phospho-D-glyceroyl phosphate <=> 3-Phospho-D-glycerate. Reaction R01512 (pgk), as in step 7 of module M00001.

Bacterioruberin biosynthesis, archaea, lycopene => bacterioruberin (module M01041, complete in this genome)
(1) Lycopene <=> Dihydroisopentenyldehydrorhodopin. Dimethylallyl diphosphate + Lycopene + H2O <=> Dihydroisopentenyldehydrorhodopin + Diphosphate (R12285, EC 2.5.1.150). Catalysed by lycopene elongase/hydratase (dihydrobisanhydrobacterioruberin-forming): GCU68_01895.
(2) Dihydroisopentenyldehydrorhodopin <=> Isopentenyldehydrorhodopin. Dihydroisopentenyldehydrorhodopin + Acceptor <=> Isopentenyldehydrorhodopin + Reduced acceptor (R12708, EC 1.3.99.37). Catalysed by 1-hydroxy-2-isopentenylcarotenoid 3,4-desaturase: crtI (GCU68_01890).
(3) Isopentenyldehydrorhodopin <=> Dihydrobisanhydrobacterioruberin. Dimethylallyl diphosphate + Isopentenyldehydrorhodopin + H2O <=> Dihydrobisanhydrobacterioruberin + Diphosphate (R12286, EC 2.5.1.150). Catalysed by lycopene elongase/hydratase (dihydrobisanhydrobacterioruberin-forming): GCU68_01895.
(4) Dihydrobisanhydrobacterioruberin <=> Bisanhydrobacterioruberin. Dihydrobisanhydrobacterioruberin + Acceptor <=> Bisanhydrobacterioruberin + Reduced acceptor (R12709, EC 1.3.99.37). Catalysed by 1-hydroxy-2-isopentenylcarotenoid 3,4-desaturase: crtI.
(5) Bisanhydrobacterioruberin <=> Monoanhydrobacterioruberin. Monoanhydrobacterioruberin <=> Bisanhydrobacterioruberin + H2O (R12712, EC 4.2.1.161). Catalysed by bisanhydrobacterioruberin hydratase: GCU68_01900.
